Rhodosporidium toruloides-GEM_v1.3.0 (ranaabarghout/kinGEMs): Transport (part 4 of 8)
Organism: Rhodotorula toruloides NP11
1567 reactions and 129 genes.
The model file names no subsystems; reactions are grouped by the subsystem or pathway that their identifiers have in BiGG, VMH, KEGG or MetaCyc, so a group may be only a fragment of its pathway.

636. r_1637_reverse
   acetyl-CoA [nucleus] → acetyl-CoA [cytoplasm]

637. adenosine 3',5'-bisphosphate transport (r_1642)
   adenosine 3',5'-bismonophosphate [cytoplasm] → adenosine 3',5'-bismonophosphate [mitochondrion]
   Note: Modeling reaction required for intercellular transport, gene unknown

638. r_1642_reverse
   adenosine 3',5'-bismonophosphate [mitochondrion] → adenosine 3',5'-bismonophosphate [cytoplasm]

639. r_1998_reverse
   adenosine 3',5'-bismonophosphate [cytoplasm] → adenosine 3',5'-bismonophosphate [extracellular]

640. PAP uniport (r_1998)
   adenosine 3',5'-bismonophosphate [extracellular] → adenosine 3',5'-bismonophosphate [cytoplasm]
   Note: Modeling reaction required for intercellular transport, gene unknown

641. bicarbonate transport (r_1669)
   bicarbonate [cytoplasm] → bicarbonate [nucleus]
   Note: Modeling reaction required for intercellular transport, gene unknown

642. r_1669_reverse
   bicarbonate [nucleus] → bicarbonate [cytoplasm]

643. CDP transport (r_1675)
   CDP [cytoplasm] → CDP [nucleus]
   Note: Modeling reaction required for intercellular transport, gene unknown

644. r_1675_reverse
   CDP [nucleus] → CDP [cytoplasm]

645. CDP transport, cytoplasm-ER membrane (r_3539)
   CDP [cytoplasm] → CDP [endoplasmic reticulum membrane]
   Note: Modeling reaction required for intercellular transport, gene unknown

646. r_3539_reverse
   CDP [endoplasmic reticulum membrane] → CDP [cytoplasm]

647. ceramide transport (r_1676)
   ceramide-1 (C24) [Golgi] → ceramide-1 (C24) [endoplasmic reticulum]
   Note: Modeling reaction required for intercellular transport, gene unknown

648. r_1676_reverse
   ceramide-1 (C24) [endoplasmic reticulum] → ceramide-1 (C24) [Golgi]

649. IPC synthase (PI (1-16:0, 2-18:1) ceramide-1 (C24)) (r_3432)
   ceramide-1 (C24) [Golgi] + 1-phosphatidyl-1D-myo-inositol (1-16:0, 2-18:1) [Golgi membrane] → inositol-P-ceramide A (C24) [Golgi] + diglyceride (1-16:0, 2-18:1) [Golgi membrane]
   Genes: RHTO_02119 and RHTO_06200

650. IPC transport (r_1851)
   inositol-P-ceramide A (C24) [Golgi] → inositol-P-ceramide A (C24) [endoplasmic reticulum]
   Note: Modeling reaction required for intercellular transport, gene unknown

651. r_1851_reverse
   inositol-P-ceramide A (C24) [endoplasmic reticulum] → inositol-P-ceramide A (C24) [Golgi]

652. r_3793_reverse
   diglyceride (1-16:0, 2-18:1) [Golgi membrane] → diglyceride (1-16:0, 2-18:1) [endoplasmic reticulum membrane]

653. diglyceride (1-16:0, 2-18:1) transport, ER membrane-Golgi membrane (r_3793)
   diglyceride (1-16:0, 2-18:1) [endoplasmic reticulum membrane] → diglyceride (1-16:0, 2-18:1) [Golgi membrane]

654. diglyceride (1-16:0, 2-18:1) transport, ER membrane-lipid particle (t_0658)
   diglyceride (1-16:0, 2-18:1) [endoplasmic reticulum membrane] → diglyceride (1-16:0, 2-18:1) [lipid particle]

655. t_0658_reverse
   diglyceride (1-16:0, 2-18:1) [lipid particle] → diglyceride (1-16:0, 2-18:1) [endoplasmic reticulum membrane]

656. diglyceride (1-16:0, 2-18:1) transport, ER membrane-mitochondrial membrane (t_0670)
   diglyceride (1-16:0, 2-18:1) [endoplasmic reticulum membrane] → diglyceride (1-16:0, 2-18:1) [mitochondrial membrane]

657. t_0670_reverse
   diglyceride (1-16:0, 2-18:1) [mitochondrial membrane] → diglyceride (1-16:0, 2-18:1) [endoplasmic reticulum membrane]

658. diglyceride (1-16:0, 2-18:1) transport, ER membrane-vacuolar membrane (t_0676)
   diglyceride (1-16:0, 2-18:1) [endoplasmic reticulum membrane] → diglyceride (1-16:0, 2-18:1) [vacuolar membrane]

659. t_0676_reverse
   diglyceride (1-16:0, 2-18:1) [vacuolar membrane] → diglyceride (1-16:0, 2-18:1) [endoplasmic reticulum membrane]

660. diglyceride (1-16:0, 2-18:1) transport, ER membrane-nucleus (t_0682)
   diglyceride (1-16:0, 2-18:1) [endoplasmic reticulum membrane] → diglyceride (1-16:0, 2-18:1) [nucleus]

661. t_0682_reverse
   diglyceride (1-16:0, 2-18:1) [nucleus] → diglyceride (1-16:0, 2-18:1) [endoplasmic reticulum membrane]

662. diglyceride (1-16:0, 2-18:1) transport, ER membrane-cytoplasm (t_0688)
   diglyceride (1-16:0, 2-18:1) [endoplasmic reticulum membrane] → diglyceride (1-16:0, 2-18:1) [cytoplasm]

663. t_0688_reverse
   diglyceride (1-16:0, 2-18:1) [cytoplasm] → diglyceride (1-16:0, 2-18:1) [endoplasmic reticulum membrane]

664. diglyceride (1-16:0, 2-18:1) [endoplasmic reticulum membrane] SLIME rxn (t_0859)
   diglyceride (1-16:0, 2-18:1) [endoplasmic reticulum membrane] → 0.59494 diglyceride backbone [endoplasmic reticulum membrane] + 0.25642 C16:0 chain [cytoplasm] + 0.28246 C18:1 chain [cytoplasm]

665. diglyceride transport (r_4058)
   diglyceride backbone [endoplasmic reticulum membrane] → diglyceride backbone [cytoplasm]
   Note: Modeling reaction required for intercellular transport, gene unknown

666. IPC synthase (PI (1-18:0, 2-18:1) ceramide-1 (C24)) (r_3434)
   ceramide-1 (C24) [Golgi] + 1-phosphatidyl-1D-myo-inositol (1-18:0, 2-18:1) [Golgi membrane] → inositol-P-ceramide A (C24) [Golgi] + diglyceride (1-18:0, 2-18:1) [Golgi membrane]
   Genes: RHTO_02119 and RHTO_06200

667. r_3795_reverse
   diglyceride (1-18:0, 2-18:1) [Golgi membrane] → diglyceride (1-18:0, 2-18:1) [endoplasmic reticulum membrane]

668. diglyceride (1-18:0, 2-18:1) transport, ER membrane-Golgi membrane (r_3795)
   diglyceride (1-18:0, 2-18:1) [endoplasmic reticulum membrane] → diglyceride (1-18:0, 2-18:1) [Golgi membrane]

669. diglyceride (1-18:0, 2-18:1) transport, ER membrane-lipid particle (t_0661)
   diglyceride (1-18:0, 2-18:1) [endoplasmic reticulum membrane] → diglyceride (1-18:0, 2-18:1) [lipid particle]

670. t_0661_reverse
   diglyceride (1-18:0, 2-18:1) [lipid particle] → diglyceride (1-18:0, 2-18:1) [endoplasmic reticulum membrane]

671. diglyceride (1-18:0, 2-18:1) transport, ER membrane-mitochondrial membrane (t_0673)
   diglyceride (1-18:0, 2-18:1) [endoplasmic reticulum membrane] → diglyceride (1-18:0, 2-18:1) [mitochondrial membrane]

672. t_0673_reverse
   diglyceride (1-18:0, 2-18:1) [mitochondrial membrane] → diglyceride (1-18:0, 2-18:1) [endoplasmic reticulum membrane]

673. diglyceride (1-18:0, 2-18:1) transport, ER membrane-vacuolar membrane (t_0679)
   diglyceride (1-18:0, 2-18:1) [endoplasmic reticulum membrane] → diglyceride (1-18:0, 2-18:1) [vacuolar membrane]

674. t_0679_reverse
   diglyceride (1-18:0, 2-18:1) [vacuolar membrane] → diglyceride (1-18:0, 2-18:1) [endoplasmic reticulum membrane]

675. diglyceride (1-18:0, 2-18:1) transport, ER membrane-nucleus (t_0685)
   diglyceride (1-18:0, 2-18:1) [endoplasmic reticulum membrane] → diglyceride (1-18:0, 2-18:1) [nucleus]

676. t_0685_reverse
   diglyceride (1-18:0, 2-18:1) [nucleus] → diglyceride (1-18:0, 2-18:1) [endoplasmic reticulum membrane]

677. diglyceride (1-18:0, 2-18:1) transport, ER membrane-cytoplasm (t_0691)
   diglyceride (1-18:0, 2-18:1) [endoplasmic reticulum membrane] → diglyceride (1-18:0, 2-18:1) [cytoplasm]

678. t_0691_reverse
   diglyceride (1-18:0, 2-18:1) [cytoplasm] → diglyceride (1-18:0, 2-18:1) [endoplasmic reticulum membrane]

679. diglyceride (1-18:0, 2-18:1) [endoplasmic reticulum membrane] SLIME rxn (t_0862)
   diglyceride (1-18:0, 2-18:1) [endoplasmic reticulum membrane] → 0.623 diglyceride backbone [endoplasmic reticulum membrane] + 0.28448 C18:0 chain [cytoplasm] + 0.28246 C18:1 chain [cytoplasm]

680. IPC synthase (PI (1-16:0, 2-18:2) ceramide-1 (C24)) (t_0243)
   1-phosphatidyl-1D-myo-inositol (1-16:0, 2-18:2) [Golgi membrane] + ceramide-1 (C24) [Golgi] → diglyceride (1-16:0, 2-18:2) [Golgi membrane] + inositol-P-ceramide A (C24) [Golgi]
   Genes: RHTO_02119 and RHTO_06200

681. t_0665_reverse
   diglyceride (1-16:0, 2-18:2) [Golgi membrane] → diglyceride (1-16:0, 2-18:2) [endoplasmic reticulum membrane]

682. diglyceride (1-16:0, 2-18:2) transport, ER membrane-lipid particle (t_0659)
   diglyceride (1-16:0, 2-18:2) [endoplasmic reticulum membrane] → diglyceride (1-16:0, 2-18:2) [lipid particle]

683. t_0659_reverse
   diglyceride (1-16:0, 2-18:2) [lipid particle] → diglyceride (1-16:0, 2-18:2) [endoplasmic reticulum membrane]

684. diglyceride (1-16:0, 2-18:2) transport, ER membrane-Golgi membrane (t_0665)
   diglyceride (1-16:0, 2-18:2) [endoplasmic reticulum membrane] → diglyceride (1-16:0, 2-18:2) [Golgi membrane]

685. diglyceride (1-16:0, 2-18:2) transport, ER membrane-mitochondrial membrane (t_0671)
   diglyceride (1-16:0, 2-18:2) [endoplasmic reticulum membrane] → diglyceride (1-16:0, 2-18:2) [mitochondrial membrane]

686. t_0671_reverse
   diglyceride (1-16:0, 2-18:2) [mitochondrial membrane] → diglyceride (1-16:0, 2-18:2) [endoplasmic reticulum membrane]

687. diglyceride (1-16:0, 2-18:2) transport, ER membrane-vacuolar membrane (t_0677)
   diglyceride (1-16:0, 2-18:2) [endoplasmic reticulum membrane] → diglyceride (1-16:0, 2-18:2) [vacuolar membrane]

688. t_0677_reverse
   diglyceride (1-16:0, 2-18:2) [vacuolar membrane] → diglyceride (1-16:0, 2-18:2) [endoplasmic reticulum membrane]

689. diglyceride (1-16:0, 2-18:2) transport, ER membrane-nucleus (t_0683)
   diglyceride (1-16:0, 2-18:2) [endoplasmic reticulum membrane] → diglyceride (1-16:0, 2-18:2) [nucleus]

690. t_0683_reverse
   diglyceride (1-16:0, 2-18:2) [nucleus] → diglyceride (1-16:0, 2-18:2) [endoplasmic reticulum membrane]

691. diglyceride (1-16:0, 2-18:2) transport, ER membrane-cytoplasm (t_0689)
   diglyceride (1-16:0, 2-18:2) [endoplasmic reticulum membrane] → diglyceride (1-16:0, 2-18:2) [cytoplasm]

692. t_0689_reverse
   diglyceride (1-16:0, 2-18:2) [cytoplasm] → diglyceride (1-16:0, 2-18:2) [endoplasmic reticulum membrane]

693. diglyceride (1-16:0, 2-18:2) [endoplasmic reticulum membrane] SLIME rxn (t_0860)
   diglyceride (1-16:0, 2-18:2) [endoplasmic reticulum membrane] → 0.28044 C18:2 chain [cytoplasm] + 0.59292 diglyceride backbone [endoplasmic reticulum membrane] + 0.25642 C16:0 chain [cytoplasm]

694. IPC synthase (PI (1-16:0, 2-18:3) ceramide-1 (C24)) (t_0244)
   1-phosphatidyl-1D-myo-inositol (1-16:0, 2-18:3) [Golgi membrane] + ceramide-1 (C24) [Golgi] → diglyceride (1-16:0, 2-18:3) [Golgi membrane] + inositol-P-ceramide A (C24) [Golgi]
   Genes: RHTO_02119 and RHTO_06200

695. t_0666_reverse
   diglyceride (1-16:0, 2-18:3) [Golgi membrane] → diglyceride (1-16:0, 2-18:3) [endoplasmic reticulum membrane]

696. diglyceride (1-16:0, 2-18:3) transport, ER membrane-lipid particle (t_0660)
   diglyceride (1-16:0, 2-18:3) [endoplasmic reticulum membrane] → diglyceride (1-16:0, 2-18:3) [lipid particle]

697. t_0660_reverse
   diglyceride (1-16:0, 2-18:3) [lipid particle] → diglyceride (1-16:0, 2-18:3) [endoplasmic reticulum membrane]

698. diglyceride (1-16:0, 2-18:3) transport, ER membrane-Golgi membrane (t_0666)
   diglyceride (1-16:0, 2-18:3) [endoplasmic reticulum membrane] → diglyceride (1-16:0, 2-18:3) [Golgi membrane]

699. diglyceride (1-16:0, 2-18:3) transport, ER membrane-mitochondrial membrane (t_0672)
   diglyceride (1-16:0, 2-18:3) [endoplasmic reticulum membrane] → diglyceride (1-16:0, 2-18:3) [mitochondrial membrane]

700. t_0672_reverse
   diglyceride (1-16:0, 2-18:3) [mitochondrial membrane] → diglyceride (1-16:0, 2-18:3) [endoplasmic reticulum membrane]

701. diglyceride (1-16:0, 2-18:3) transport, ER membrane-vacuolar membrane (t_0678)
   diglyceride (1-16:0, 2-18:3) [endoplasmic reticulum membrane] → diglyceride (1-16:0, 2-18:3) [vacuolar membrane]

702. t_0678_reverse
   diglyceride (1-16:0, 2-18:3) [vacuolar membrane] → diglyceride (1-16:0, 2-18:3) [endoplasmic reticulum membrane]

703. diglyceride (1-16:0, 2-18:3) transport, ER membrane-nucleus (t_0684)
   diglyceride (1-16:0, 2-18:3) [endoplasmic reticulum membrane] → diglyceride (1-16:0, 2-18:3) [nucleus]

704. t_0684_reverse
   diglyceride (1-16:0, 2-18:3) [nucleus] → diglyceride (1-16:0, 2-18:3) [endoplasmic reticulum membrane]

705. diglyceride (1-16:0, 2-18:3) transport, ER membrane-cytoplasm (t_0690)
   diglyceride (1-16:0, 2-18:3) [endoplasmic reticulum membrane] → diglyceride (1-16:0, 2-18:3) [cytoplasm]

706. t_0690_reverse
   diglyceride (1-16:0, 2-18:3) [cytoplasm] → diglyceride (1-16:0, 2-18:3) [endoplasmic reticulum membrane]

707. diglyceride (1-16:0, 2-18:3) [endoplasmic reticulum membrane] SLIME rxn (t_0861)
   diglyceride (1-16:0, 2-18:3) [endoplasmic reticulum membrane] → 0.27843 C18:3 chain [cytoplasm] + 0.59091 diglyceride backbone [endoplasmic reticulum membrane] + 0.25642 C16:0 chain [cytoplasm]

708. IPC synthase (PI (1-18:0, 2-18:2) ceramide-1 (C24)) (t_0246)
   1-phosphatidyl-1D-myo-inositol (1-18:0, 2-18:2) [Golgi membrane] + ceramide-1 (C24) [Golgi] → diglyceride (1-18:0, 2-18:2) [Golgi membrane] + inositol-P-ceramide A (C24) [Golgi]
   Genes: RHTO_02119 and RHTO_06200

709. t_0668_reverse
   diglyceride (1-18:0, 2-18:2) [Golgi membrane] → diglyceride (1-18:0, 2-18:2) [endoplasmic reticulum membrane]

710. diglyceride (1-18:0, 2-18:2) transport, ER membrane-lipid particle (t_0662)
   diglyceride (1-18:0, 2-18:2) [endoplasmic reticulum membrane] → diglyceride (1-18:0, 2-18:2) [lipid particle]

711. t_0662_reverse
   diglyceride (1-18:0, 2-18:2) [lipid particle] → diglyceride (1-18:0, 2-18:2) [endoplasmic reticulum membrane]

712. diglyceride (1-18:0, 2-18:2) transport, ER membrane-Golgi membrane (t_0668)
   diglyceride (1-18:0, 2-18:2) [endoplasmic reticulum membrane] → diglyceride (1-18:0, 2-18:2) [Golgi membrane]

713. diglyceride (1-18:0, 2-18:2) transport, ER membrane-mitochondrial membrane (t_0674)
   diglyceride (1-18:0, 2-18:2) [endoplasmic reticulum membrane] → diglyceride (1-18:0, 2-18:2) [mitochondrial membrane]

714. t_0674_reverse
   diglyceride (1-18:0, 2-18:2) [mitochondrial membrane] → diglyceride (1-18:0, 2-18:2) [endoplasmic reticulum membrane]

715. diglyceride (1-18:0, 2-18:2) transport, ER membrane-vacuolar membrane (t_0680)
   diglyceride (1-18:0, 2-18:2) [endoplasmic reticulum membrane] → diglyceride (1-18:0, 2-18:2) [vacuolar membrane]

716. t_0680_reverse
   diglyceride (1-18:0, 2-18:2) [vacuolar membrane] → diglyceride (1-18:0, 2-18:2) [endoplasmic reticulum membrane]

717. diglyceride (1-18:0, 2-18:2) transport, ER membrane-nucleus (t_0686)
   diglyceride (1-18:0, 2-18:2) [endoplasmic reticulum membrane] → diglyceride (1-18:0, 2-18:2) [nucleus]

718. t_0686_reverse
   diglyceride (1-18:0, 2-18:2) [nucleus] → diglyceride (1-18:0, 2-18:2) [endoplasmic reticulum membrane]

719. diglyceride (1-18:0, 2-18:2) transport, ER membrane-cytoplasm (t_0692)
   diglyceride (1-18:0, 2-18:2) [endoplasmic reticulum membrane] → diglyceride (1-18:0, 2-18:2) [cytoplasm]

720. t_0692_reverse
   diglyceride (1-18:0, 2-18:2) [cytoplasm] → diglyceride (1-18:0, 2-18:2) [endoplasmic reticulum membrane]

721. diglyceride (1-18:0, 2-18:2) [endoplasmic reticulum membrane] SLIME rxn (t_0863)
   diglyceride (1-18:0, 2-18:2) [endoplasmic reticulum membrane] → 0.28044 C18:2 chain [cytoplasm] + 0.62098 diglyceride backbone [endoplasmic reticulum membrane] + 0.28448 C18:0 chain [cytoplasm]

722. IPC synthase (PI (1-18:0, 2-18:3) ceramide-1 (C24)) (t_0247)
   1-phosphatidyl-1D-myo-inositol (1-18:0, 2-18:3) [Golgi membrane] + ceramide-1 (C24) [Golgi] → diglyceride (1-18:0, 2-18:3) [Golgi membrane] + inositol-P-ceramide A (C24) [Golgi]
   Genes: RHTO_02119 and RHTO_06200

723. t_0669_reverse
   diglyceride (1-18:0, 2-18:3) [Golgi membrane] → diglyceride (1-18:0, 2-18:3) [endoplasmic reticulum membrane]

724. diglyceride (1-18:0, 2-18:3) transport, ER membrane-lipid particle (t_0663)
   diglyceride (1-18:0, 2-18:3) [endoplasmic reticulum membrane] → diglyceride (1-18:0, 2-18:3) [lipid particle]

725. t_0663_reverse
   diglyceride (1-18:0, 2-18:3) [lipid particle] → diglyceride (1-18:0, 2-18:3) [endoplasmic reticulum membrane]

726. diglyceride (1-18:0, 2-18:3) transport, ER membrane-Golgi membrane (t_0669)
   diglyceride (1-18:0, 2-18:3) [endoplasmic reticulum membrane] → diglyceride (1-18:0, 2-18:3) [Golgi membrane]

727. diglyceride (1-18:0, 2-18:3) transport, ER membrane-mitochondrial membrane (t_0675)
   diglyceride (1-18:0, 2-18:3) [endoplasmic reticulum membrane] → diglyceride (1-18:0, 2-18:3) [mitochondrial membrane]

728. t_0675_reverse
   diglyceride (1-18:0, 2-18:3) [mitochondrial membrane] → diglyceride (1-18:0, 2-18:3) [endoplasmic reticulum membrane]

729. diglyceride (1-18:0, 2-18:3) transport, ER membrane-vacuolar membrane (t_0681)
   diglyceride (1-18:0, 2-18:3) [endoplasmic reticulum membrane] → diglyceride (1-18:0, 2-18:3) [vacuolar membrane]

730. t_0681_reverse
   diglyceride (1-18:0, 2-18:3) [vacuolar membrane] → diglyceride (1-18:0, 2-18:3) [endoplasmic reticulum membrane]

731. diglyceride (1-18:0, 2-18:3) transport, ER membrane-nucleus (t_0687)
   diglyceride (1-18:0, 2-18:3) [endoplasmic reticulum membrane] → diglyceride (1-18:0, 2-18:3) [nucleus]

732. t_0687_reverse
   diglyceride (1-18:0, 2-18:3) [nucleus] → diglyceride (1-18:0, 2-18:3) [endoplasmic reticulum membrane]

733. diglyceride (1-18:0, 2-18:3) transport, ER membrane-cytoplasm (t_0693)
   diglyceride (1-18:0, 2-18:3) [endoplasmic reticulum membrane] → diglyceride (1-18:0, 2-18:3) [cytoplasm]

734. t_0693_reverse
   diglyceride (1-18:0, 2-18:3) [cytoplasm] → diglyceride (1-18:0, 2-18:3) [endoplasmic reticulum membrane]

735. diglyceride (1-18:0, 2-18:3) [endoplasmic reticulum membrane] SLIME rxn (t_0864)
   diglyceride (1-18:0, 2-18:3) [endoplasmic reticulum membrane] → 0.27843 C18:3 chain [cytoplasm] + 0.61897 diglyceride backbone [endoplasmic reticulum membrane] + 0.28448 C18:0 chain [cytoplasm]

736. ceramide transport (r_1677)
   ceramide-2 (C24) [Golgi] → ceramide-2 (C24) [endoplasmic reticulum]
   Note: Modeling reaction required for intercellular transport, gene unknown

737. r_1677_reverse
   ceramide-2 (C24) [endoplasmic reticulum] → ceramide-2 (C24) [Golgi]

738. ceramide transport (r_1678)
   ceramide-4 (C24) [Golgi] → ceramide-4 (C24) [endoplasmic reticulum]
   Note: Modeling reaction required for intercellular transport, gene unknown

739. r_1678_reverse
   ceramide-4 (C24) [endoplasmic reticulum] → ceramide-4 (C24) [Golgi]

740. ceramide transport (r_1679)
   ceramide-1 (C26) [Golgi] → ceramide-1 (C26) [endoplasmic reticulum]
   Note: Modeling reaction required for intercellular transport, gene unknown

741. r_1679_reverse
   ceramide-1 (C26) [endoplasmic reticulum] → ceramide-1 (C26) [Golgi]

742. IPC synthase (PI (1-16:0, 2-18:1) ceramide-1 (C26)) (r_3440)
   ceramide-1 (C26) [Golgi] + 1-phosphatidyl-1D-myo-inositol (1-16:0, 2-18:1) [Golgi membrane] → inositol-P-ceramide A (C26) [Golgi] + diglyceride (1-16:0, 2-18:1) [Golgi membrane]
   Genes: RHTO_02119 and RHTO_06200

743. IPC transport (r_1856)
   inositol-P-ceramide A (C26) [Golgi] → inositol-P-ceramide A (C26) [endoplasmic reticulum]
   Note: Modeling reaction required for intercellular transport, gene unknown

744. r_1856_reverse
   inositol-P-ceramide A (C26) [endoplasmic reticulum] → inositol-P-ceramide A (C26) [Golgi]

745. IPC synthase (PI (1-18:0, 2-18:1) ceramide-1 (C26)) (r_3442)
   ceramide-1 (C26) [Golgi] + 1-phosphatidyl-1D-myo-inositol (1-18:0, 2-18:1) [Golgi membrane] → inositol-P-ceramide A (C26) [Golgi] + diglyceride (1-18:0, 2-18:1) [Golgi membrane]
   Genes: RHTO_02119 and RHTO_06200

746. IPC synthase (PI (1-16:0, 2-18:2) ceramide-1 (C26)) (t_0249)
   1-phosphatidyl-1D-myo-inositol (1-16:0, 2-18:2) [Golgi membrane] + ceramide-1 (C26) [Golgi] → diglyceride (1-16:0, 2-18:2) [Golgi membrane] + inositol-P-ceramide A (C26) [Golgi]
   Genes: RHTO_02119 and RHTO_06200

747. IPC synthase (PI (1-16:0, 2-18:3) ceramide-1 (C26)) (t_0250)
   1-phosphatidyl-1D-myo-inositol (1-16:0, 2-18:3) [Golgi membrane] + ceramide-1 (C26) [Golgi] → diglyceride (1-16:0, 2-18:3) [Golgi membrane] + inositol-P-ceramide A (C26) [Golgi]
   Genes: RHTO_02119 and RHTO_06200

748. IPC synthase (PI (1-18:0, 2-18:2) ceramide-1 (C26)) (t_0252)
   1-phosphatidyl-1D-myo-inositol (1-18:0, 2-18:2) [Golgi membrane] + ceramide-1 (C26) [Golgi] → diglyceride (1-18:0, 2-18:2) [Golgi membrane] + inositol-P-ceramide A (C26) [Golgi]
   Genes: RHTO_02119 and RHTO_06200

749. IPC synthase (PI (1-18:0, 2-18:3) ceramide-1 (C26)) (t_0253)
   1-phosphatidyl-1D-myo-inositol (1-18:0, 2-18:3) [Golgi membrane] + ceramide-1 (C26) [Golgi] → diglyceride (1-18:0, 2-18:3) [Golgi membrane] + inositol-P-ceramide A (C26) [Golgi]
   Genes: RHTO_02119 and RHTO_06200

750. ceramide transport (r_1680)
   ceramide-2 (C26) [Golgi] → ceramide-2 (C26) [endoplasmic reticulum]
   Note: Modeling reaction required for intercellular transport, gene unknown

751. r_1680_reverse
   ceramide-2 (C26) [endoplasmic reticulum] → ceramide-2 (C26) [Golgi]

752. ceramide transport (r_1681)
   ceramide-4 (C26) [Golgi] → ceramide-4 (C26) [endoplasmic reticulum]
   Note: Modeling reaction required for intercellular transport, gene unknown

753. r_1681_reverse
   ceramide-4 (C26) [endoplasmic reticulum] → ceramide-4 (C26) [Golgi]

754. D-arabinose transport (r_1707)
   D-arabinose [extracellular] → D-arabinose [cytoplasm]
   MetaNetX MNXR118944
   Note: Modeling reaction required for intercellular transport, gene unknown

755. r_1707_reverse
   D-arabinose [cytoplasm] → D-arabinose [extracellular]

756. D-erythrose 4-phosphate transport (r_1708)
   D-erythrose 4-phosphate [cytoplasm] → D-erythrose 4-phosphate [mitochondrion]
   Note: Modeling reaction required for intercellular transport, gene unknown

757. r_1708_reverse
   D-erythrose 4-phosphate [mitochondrion] → D-erythrose 4-phosphate [cytoplasm]

758. D-glucosamine 6-phosphate uniport (r_1713)
   alpha-D-glucosamine 6-phosphate [extracellular] → alpha-D-glucosamine 6-phosphate [cytoplasm]
   Note: Modeling reaction required for intercellular transport, gene unknown

759. r_1713_reverse
   alpha-D-glucosamine 6-phosphate [cytoplasm] → alpha-D-glucosamine 6-phosphate [extracellular]

760. D-sorbitol transport (r_1717)
   D-glucitol [extracellular] → D-glucitol [cytoplasm]
   Note: Modeling reaction required for intercellular transport, gene unknown

761. r_1717_reverse
   D-glucitol [cytoplasm] → D-glucitol [extracellular]

762. D-xylose transport (r_1719)
   D-xylose [extracellular] → D-xylose [cytoplasm]
   Genes: RHTO_01630 or RHTO_03448 or RHTO_07444 or RHTO_06801 or RHTO_06080 or RHTO_01923
   MetaNetX MNXR118725
   Note: Differential proteomics expression

763. r_1719_reverse
   D-xylose [cytoplasm] → D-xylose [extracellular]
   Genes: RHTO_01630 or RHTO_03448 or RHTO_07444 or RHTO_06801 or RHTO_06080 or RHTO_01923

764. dADP transport (r_1720)
   dADP [cytoplasm] → dADP [nucleus]
   Note: Modeling reaction required for intercellular transport, gene unknown

765. r_1720_reverse
   dADP [nucleus] → dADP [cytoplasm]

766. dCDP transport (r_1721)
   dCDP [cytoplasm] → dCDP [nucleus]
   Note: Modeling reaction required for intercellular transport, gene unknown

767. r_1721_reverse
   dCDP [nucleus] → dCDP [cytoplasm]

768. deamino-NAD+ diffusion (r_1726)
   deamido-NAD(+) [cytoplasm] → deamido-NAD(+) [nucleus]
   Note: Modeling reaction required for intercellular transport, gene unknown

769. r_1726_reverse
   deamido-NAD(+) [nucleus] → deamido-NAD(+) [cytoplasm]

770. dGDP transport (r_1737)
   dGDP [cytoplasm] → dGDP [nucleus]
   Note: Modeling reaction required for intercellular transport, gene unknown

771. r_1737_reverse
   dGDP [nucleus] → dGDP [cytoplasm]

772. dhnpt transport (r_1738)
   7,8-dihydroneopterin [cytoplasm] → 7,8-dihydroneopterin [mitochondrion]
   Note: Modeling reaction required for intercellular transport, gene unknown

773. r_1738_reverse
   7,8-dihydroneopterin [mitochondrion] → 7,8-dihydroneopterin [cytoplasm]

774. dihydrofolate transport (r_1743)
   dihydrofolic acid [cytoplasm] → dihydrofolic acid [mitochondrion]
   Note: Modeling reaction required for intercellular transport, gene unknown

775. r_1743_reverse
   dihydrofolic acid [mitochondrion] → dihydrofolic acid [cytoplasm]

776. dihydropteroate transport (r_1745)
   7,8-dihydropteroate [cytoplasm] → 7,8-dihydropteroate [mitochondrion]
   Note: Modeling reaction required for intercellular transport, gene unknown

777. r_1745_reverse
   7,8-dihydropteroate [mitochondrion] → 7,8-dihydropteroate [cytoplasm]

778. dihydroxyacetone phosphate transport (r_1746)
   dihydroxyacetone phosphate [mitochondrion] → dihydroxyacetone phosphate [cytoplasm]
   Note: Modeling reaction required for intercellular transport, gene unknown

779. dihydroxyacetone phosphate transport, cytoplasm-ER membrane (r_3535)
   dihydroxyacetone phosphate [cytoplasm] → dihydroxyacetone phosphate [endoplasmic reticulum membrane]
   Note: Modeling reaction required for intercellular transport, gene unknown

780. r_3535_reverse
   dihydroxyacetone phosphate [endoplasmic reticulum membrane] → dihydroxyacetone phosphate [cytoplasm]

781. dihydroxyacetone phosphate transport, cytoplasm-lipid particle (r_3582)
   dihydroxyacetone phosphate [cytoplasm] → dihydroxyacetone phosphate [lipid particle]
   Note: Modeling reaction required for intercellular transport, gene unknown

782. r_3582_reverse
   dihydroxyacetone phosphate [lipid particle] → dihydroxyacetone phosphate [cytoplasm]

783. r_1746_reverse
   dihydroxyacetone phosphate [cytoplasm] → dihydroxyacetone phosphate [mitochondrion]

784. dolichol phosphate transport (r_1748)
   dolichyl phosphate [cytoplasm] → dolichyl phosphate [endoplasmic reticulum]
   Note: Modeling reaction required for intercellular transport, gene unknown

785. r_1748_reverse
   dolichyl phosphate [endoplasmic reticulum] → dolichyl phosphate [cytoplasm]

786. dTTP uniport (r_1750)
   dTTP [extracellular] → dTTP [cytoplasm]
   Note: Modeling reaction required for intercellular transport, gene unknown

787. r_1750_reverse
   dTTP [cytoplasm] → dTTP [extracellular]

788. dUDP diffusion (r_1751)
   dUDP [cytoplasm] → dUDP [nucleus]
   Note: Modeling reaction required for intercellular transport, gene unknown

789. r_1751_reverse
   dUDP [nucleus] → dUDP [cytoplasm]

790. dUMP transport (r_1752)
   dUMP [cytoplasm] → dUMP [nucleus]
   Note: Modeling reaction required for intercellular transport, gene unknown

791. r_1752_reverse
   dUMP [nucleus] → dUMP [cytoplasm]

792. ergosta-5,6,22,24,(28)-tetraen-3beta-ol transport (r_1754)
   ergosta-5,7,22,24(28)-tetraen-3beta-ol [cytoplasm] → ergosta-5,7,22,24(28)-tetraen-3beta-ol [endoplasmic reticulum]
   Note: Modeling reaction required for intercellular transport, gene unknown

793. r_1754_reverse
   ergosta-5,7,22,24(28)-tetraen-3beta-ol [endoplasmic reticulum] → ergosta-5,7,22,24(28)-tetraen-3beta-ol [cytoplasm]

794. r_2139_reverse
   ergosta-5,7,22,24(28)-tetraen-3beta-ol [cytoplasm] → ergosta-5,7,22,24(28)-tetraen-3beta-ol [extracellular]

795. ergosta-5,7,22,24(28)-tetraen-3beta-ol transport (r_2139)
   ergosta-5,7,22,24(28)-tetraen-3beta-ol [extracellular] → ergosta-5,7,22,24(28)-tetraen-3beta-ol [cytoplasm]
   Note: Modeling reaction required for intercellular transport, gene unknown

796. ethanol transport (r_1762)
   ethanol [cytoplasm] → ethanol [extracellular]
   Note: Modeling reaction required for intercellular transport, gene unknown

797. r_1762_reverse
   ethanol [extracellular] → ethanol [cytoplasm]

798. ethanol transport, mitochondrial (r_1763)
   ethanol [cytoplasm] → ethanol [mitochondrion]
   Note: Modeling reaction required for intercellular transport, gene unknown

799. r_1763_reverse
   ethanol [mitochondrion] → ethanol [cytoplasm]

800. farnesyl diphosphate transport (r_1766)
   farnesyl diphosphate [cytoplasm] → farnesyl diphosphate [mitochondrion]
   Note: Modeling reaction required for intercellular transport, gene unknown

801. r_1766_reverse
   farnesyl diphosphate [mitochondrion] → farnesyl diphosphate [cytoplasm]

802. fatty acid transport (r_1770)
   decanoate [cytoplasm] → decanoate [peroxisome]
   Note: Modeling reaction required for intercellular transport, gene unknown

803. r_1770_reverse
   decanoate [peroxisome] → decanoate [cytoplasm]

804. r_2185_reverse
   decanoate [cytoplasm] → decanoate [extracellular]

805. decanoate (n-C10:0) transport (r_2185)
   decanoate [extracellular] → decanoate [cytoplasm]
   Note: Modeling reaction required for intercellular transport, gene unknown

806. fatty acid transport (r_1774)
   palmitate [cytoplasm] → palmitate [peroxisome]
   Note: Modeling reaction required for intercellular transport, gene unknown

807. r_1774_reverse
   palmitate [peroxisome] → palmitate [cytoplasm]

808. palmitate transport, cytoplasm-ER membrane (r_3510)
   palmitate [cytoplasm] → palmitate [endoplasmic reticulum membrane]
   Note: Modeling reaction required for intercellular transport, gene unknown

809. r_3510_reverse
   palmitate [endoplasmic reticulum membrane] → palmitate [cytoplasm]

810. hexadecanoate (n-C16:0) transport, cytoplasm-lipid particle (r_3571)
   palmitate [cytoplasm] → palmitate [lipid particle]
   Note: Modeling reaction required for intercellular transport, gene unknown

811. r_3571_reverse
   palmitate [lipid particle] → palmitate [cytoplasm]

812. r_1835_reverse
   palmitate [cytoplasm] → palmitate [extracellular]

813. hexadecanoate (n-C16:0) transport (r_1835)
   palmitate [extracellular] → palmitate [cytoplasm]
   Note: Modeling reaction required for intercellular transport, gene unknown

814. r_3608_reverse
   palmitate [cytoplasm] → palmitate [cell envelope]

815. palmitate transport, cell envelope-cytoplasm (r_3608)
   palmitate [cell envelope] → palmitate [cytoplasm]
   Note: Modeling reaction required for intercellular transport, gene unknown

816. r_3678_reverse
   palmitate [cytoplasm] → palmitate [mitochondrial membrane]

817. palmitate transport, mitochondrial membrane-cytoplasm (r_3678)
   palmitate [mitochondrial membrane] → palmitate [cytoplasm]
   Note: Modeling reaction required for intercellular transport, gene unknown

818. fatty acid transport (r_1775)
   palmitoleate [cytoplasm] → palmitoleate [peroxisome]
   Note: Modeling reaction required for intercellular transport, gene unknown

819. r_1775_reverse
   palmitoleate [peroxisome] → palmitoleate [cytoplasm]

820. palmitoleate transport, cytoplasm-ER membrane (r_3511)
   palmitoleate [cytoplasm] → palmitoleate [endoplasmic reticulum membrane]
   Note: Modeling reaction required for intercellular transport, gene unknown

821. r_3511_reverse
   palmitoleate [endoplasmic reticulum membrane] → palmitoleate [cytoplasm]

822. hexadecenoate (n-C16:1) transport, cytoplasm-lipid particle (r_3572)
   palmitoleate [cytoplasm] → palmitoleate [lipid particle]
   Note: Modeling reaction required for intercellular transport, gene unknown

823. r_3572_reverse
   palmitoleate [lipid particle] → palmitoleate [cytoplasm]

824. r_1836_reverse
   palmitoleate [cytoplasm] → palmitoleate [extracellular]

825. hexadecenoate (n-C16:1) transport (r_1836)
   palmitoleate [extracellular] → palmitoleate [cytoplasm]
   Note: Modeling reaction required for intercellular transport, gene unknown

826. r_3609_reverse
   palmitoleate [cytoplasm] → palmitoleate [cell envelope]

827. palmitoleate transport, cell envelope-cytoplasm (r_3609)
   palmitoleate [cell envelope] → palmitoleate [cytoplasm]
   Note: Modeling reaction required for intercellular transport, gene unknown

828. glucose transport, vacuolar (r_1805)
   D-glucose [cytoplasm] → D-glucose [vacuole]
   Genes: RHTO_00074 or RHTO_00839
   MetaNetX MNXR137960;MNXR138465
   Note: Included by getModelFromHomology

829. r_1805_reverse
   D-glucose [vacuole] → D-glucose [cytoplasm]
   Genes: RHTO_00074 or RHTO_00839

830. glycerol-3-phosphate shuttle (r_1809)
   glycerol 3-phosphate [cytoplasm] → glycerol 3-phosphate [mitochondrion]
   Note: Modeling reaction required for intercellular transport, gene unknown

831. glycerol 3-phosphate transport, mitochondrion-mitochondrial membrane (r_3958)
   glycerol 3-phosphate [mitochondrion] → glycerol 3-phosphate [mitochondrial membrane]
   Note: Modeling reaction required for intercellular transport, gene unknown

832. r_3958_reverse
   glycerol 3-phosphate [mitochondrial membrane] → glycerol 3-phosphate [mitochondrion]

833. r_1809_reverse
   glycerol 3-phosphate [mitochondrion] → glycerol 3-phosphate [cytoplasm]

834. glycerol 3-phosphate transport, cytoplasm-ER membrane (r_3534)
   glycerol 3-phosphate [cytoplasm] → glycerol 3-phosphate [endoplasmic reticulum membrane]
   Note: Modeling reaction required for intercellular transport, gene unknown

835. r_3534_reverse
   glycerol 3-phosphate [endoplasmic reticulum membrane] → glycerol 3-phosphate [cytoplasm]

836. glycerol 3-phosphate transport, cytoplasm-lipid particle (r_3581)
   glycerol 3-phosphate [cytoplasm] → glycerol 3-phosphate [lipid particle]
   Note: Modeling reaction required for intercellular transport, gene unknown

837. r_3581_reverse
   glycerol 3-phosphate [lipid particle] → glycerol 3-phosphate [cytoplasm]

838. glycoaldehyde transport (r_1812)
   glycolaldehyde [cytoplasm] → glycolaldehyde [mitochondrion]
   Note: Modeling reaction required for intercellular transport, gene unknown

839. r_1812_reverse
   glycolaldehyde [mitochondrion] → glycolaldehyde [cytoplasm]

840. r_1813_reverse
   glycolaldehyde [cytoplasm] → glycolaldehyde [extracellular]

841. glycoaldehyde transport (r_1813)
   glycolaldehyde [extracellular] → glycolaldehyde [cytoplasm]
   Note: Modeling reaction required for intercellular transport, gene unknown

842. glyoxylate transport (r_1816)
   glyoxylate [cytoplasm] → glyoxylate [extracellular]
   Note: Modeling reaction required for intercellular transport, gene unknown

843. r_1816_reverse
   glyoxylate [extracellular] → glyoxylate [cytoplasm]

844. glyoxylate transport (r_1817)
   glyoxylate [cytoplasm] → glyoxylate [peroxisome]
   Note: Modeling reaction required for intercellular transport, gene unknown

845. r_1817_reverse
   glyoxylate [peroxisome] → glyoxylate [cytoplasm]

846. hexacosanoyl-CoA transport (r_1833)
   hexacosanoyl-CoA [cytoplasm] → hexacosanoyl-CoA [endoplasmic reticulum]
   Note: Modeling reaction required for intercellular transport, gene unknown

847. r_1833_reverse
   hexacosanoyl-CoA [endoplasmic reticulum] → hexacosanoyl-CoA [cytoplasm]

848. hexacosanoyl-CoA transport, cytoplasm-ER membrane (r_3524)
   hexacosanoyl-CoA [cytoplasm] → hexacosanoyl-CoA [endoplasmic reticulum membrane]
   Note: Modeling reaction required for intercellular transport, gene unknown

849. r_3524_reverse
   hexacosanoyl-CoA [endoplasmic reticulum membrane] → hexacosanoyl-CoA [cytoplasm]

850. r_3600_reverse
   hexacosanoyl-CoA [cytoplasm] → hexacosanoyl-CoA [lipid particle]

851. hexacosanoyl-CoA transport, lipid particle-cytoplasm (r_3600)
   hexacosanoyl-CoA [lipid particle] → hexacosanoyl-CoA [cytoplasm]
   Note: Modeling reaction required for intercellular transport, gene unknown

852. r_3615_reverse
   hexacosanoyl-CoA [cytoplasm] → hexacosanoyl-CoA [cell envelope]